One carbon pool by folate in an organism or community that the file does not name
Subsystem of bin42.fa_assembly.RAST.mdl (vicru93/Community-scale-metabolic-modelling-in-AD), a genome-scale metabolic model of an organism or community that the file does not name. It holds 6 reactions and 14 genes.
The model file names no subsystems; reactions are grouped by the subsystem or pathway that their identifiers have in BiGG, VMH, KEGG or MetaCyc, so a group may be only a fragment of its pathway.

1. 5-Formyltetrahydrofolate cyclo-ligase (ADP-forming), EC 6.3.3.2
   ATP + 5-Formyltetrahydrofolate → ADP + Phosphate + 5-10-Methenyltetrahydrofolate  (cytosol)
   Genes: bin42.fa_assembly.RAST.CDS.1699 and bin42.fa_assembly.RAST.CDS.1699_mRNA

2. 5-Formiminotetrahydrofolate ammonia-lyase (cyclizing), EC 4.3.1.4
   NH3 + 5-10-Methenyltetrahydrofolate → 2 H+ + 5-Formiminotetrahydrofolate  (cytosol)
   Genes: bin42.fa_assembly.RAST.CDS.1070 and bin42.fa_assembly.RAST.CDS.1070_mRNA

3. rxn03005, EC 2.1.2.2
   2 H+ + Tetrahydrofolate + N-Formyl-GAR ⇌ H2O + 5-10-Methenyltetrahydrofolate + GAR  (cytosol)
   Genes: bin42.fa_assembly.RAST.CDS.41_mRNA and bin42.fa_assembly.RAST.CDS.41

4. Formate:tetrahydrofolate ligase (ADP-forming), EC 6.3.4.3
   ATP + Formate + Tetrahydrofolate → ADP + Phosphate + 10-Formyltetrahydrofolate  (cytosol)
   Genes: bin42.fa_assembly.RAST.CDS.1250 and bin42.fa_assembly.RAST.CDS.44 and bin42.fa_assembly.RAST.CDS.511 and bin42.fa_assembly.RAST.CDS.511_mRNA and bin42.fa_assembly.RAST.CDS.44_mRNA and bin42.fa_assembly.RAST.CDS.1250_mRNA

5. 5,6,7,8-Tetrahydrofolate:NADP+ oxidoreductase, EC 1.5.1.3
   NADP + Tetrahydrofolate ⇌ NADPH + H+ + Dihydrofolate  (cytosol)
   Genes: bin42.fa_assembly.RAST.CDS.1675 and bin42.fa_assembly.RAST.CDS.1675_mRNA

6. Dihydrofolate:NADP+ oxidoreductase, EC 1.5.1.3
   NADP + Dihydrofolate ⇌ NADPH + H+ + Folate  (cytosol)
   Genes: bin42.fa_assembly.RAST.CDS.1675 and bin42.fa_assembly.RAST.CDS.1675_mRNA